ecHuman-integrated (HanhanXioyoge/ECOMAP): Reactions with no subsystem (part 8 of 108)
Organism: Homo sapiens
26638 reactions and 2328 genes.

1510. MAR00037
   16alpha-hydroxyestrone [cytosol] + 16alpha-hydroxyestrone [endoplasmic reticulum] + 19-hydroxytestosterone [endoplasmic reticulum] + 21-hydroxyallopregnanolone [cytosol] + 27alpha-hydroxy-7-dehydrocholesterol [cytosol] + 2-hydroxy-17beta-estradiol-1-S-glutathione [cytosol] + 2-hydroxy-17beta-estradiol-1-S-glutathione [mitochondria] + 2-hydroxy-17beta-estradiol-1-S-glutathione [endoplasmic reticulum] + 2-hydroxy-17beta-estradiol-1-S-glutathione [peroxisome] + 2-hydroxy-17beta-estradiol-4-S-glutathione [cytosol] + 2-hydroxy-17beta-estradiol-4-S-glutathione [mitochondria] + 2-hydroxy-17beta-estradiol-4-S-glutathione [endoplasmic reticulum] + 2-hydroxy-17beta-estradiol-4-S-glutathione [peroxisome] + 2-hydroxy-3-methoxy-17beta-estradiol [cytosol] + 2-hydroxy-3-methoxyestrone [cytosol] + 2-hydroxyestradiol-17beta [lysosome] + 2-hydroxyestradiol-17beta [endoplasmic reticulum] + 2-hydroxyestrone-1-S-glutathione [cytosol] + 2-hydroxyestrone-1-S-glutathione [mitochondria] + 2-hydroxyestrone-1-S-glutathione [endoplasmic reticulum] + 2-hydroxyestrone-1-S-glutathione [peroxisome] + 2-hydroxyestrone-4-S-glutathione [cytosol] + 2-hydroxyestrone-4-S-glutathione [mitochondria] + 2-hydroxyestrone-4-S-glutathione [endoplasmic reticulum] + 2-hydroxyestrone-4-S-glutathione [peroxisome] + 2-methoxyestradiol-17beta [cytosol] + 2-methoxyestrone [cytosol] + 2-methoxyestrone [endoplasmic reticulum] + 3alpha,7alpha,12alpha,25-tetrahydroxy-5beta-cholestane-24-one [endoplasmic reticulum] + 3-monoiodo-L-thyronine [endoplasmic reticulum] + 3-O-methyldopa [cytosol] + 4-(2-amino-3-hydroxyphenyl)-4-oxobutanoic acid-O-glucoside [cytosol] + 4-(methylnitrosamino)-1-(1-oxido-3-pyridinyl)-1-butanone [cytosol] + 4,6,7-trihydroxy-1,2,3,4-tetrahydroisoquinoline [cytosol] + 4,6-dihydroxyquinoline [cytosol] + 4,8-dihydroxyquinoline [cytosol] + 4-hydroxy-17beta-estradiol-2-S-glutathione [cytosol] + 4-hydroxy-17beta-estradiol-2-S-glutathione [mitochondria] + 4-hydroxy-17beta-estradiol-2-S-glutathione [endoplasmic reticulum] + 4-hydroxy-17beta-estradiol-2-S-glutathione [peroxisome] + 4-hydroxy-2-nonenal [cytosol] + 4-hydroxyestrone-2-S-glutathione [cytosol] + 4-hydroxyestrone-2-S-glutathione [mitochondria] + 4-hydroxyestrone-2-S-glutathione [endoplasmic reticulum] + 4-hydroxyestrone-2-S-glutathione [peroxisome] + 4-methoxy-17beta-estradiol [cytosol] + 4-methoxyestrone [cytosol] + allopregnanolone [cytosol] + estrone-2,3-semiquinone [endoplasmic reticulum] + estrone-3,4-semiquinone [endoplasmic reticulum] + methaneselenol [cytosol] => steroids [extracellular]

1511. (reversible)
   4-hydroxy-2-nonenal => 3,4-epoxynonanal  (cytosol)

1512. MAR20041
   4-hydroxy-2-nonenal + H2O + NADP+ => 2 H+ + NADPH + (E)-4-hydroxynon-2-enoate  (cytosol)
   Genes: ALDH3B1

1513. (reversible)
   4-oxo-2-nonenal + H2O => 4-hydroperoxy-2-nonenal  (cytosol)

1514. MAR02453
   4-hydroperoxy-2-nonenal => 4-oxo-2-nonenal + H2O  (cytosol)

1515. MAR03830, EC 4.2.1.17
   9,10-12,13-diepoxy-octadecanoate => 12,13-epoxy-9-alkoxy-(10E)-octadecenoate + H+  (cytosol)

1516. melatonin,NADPH---hemoprotein reductase:oxygen oxidoreductase (reversible), EC 1.14.14.1
   hydroxide + melatonin => 6-hydroxymelatonin + H+  (cytosol)
   Genes: CYP1B1

1517. (reversible), EC 3.4.21.59
   6-hydroxymelatonin + 2 H+ => H2O + melatonin  (cytosol)

1518. MAR03119, EC 3.4.21.59
   H2O + melatonin => 6-hydroxymelatonin + 2 H+  (cytosol)

1519. melatonin,NADPH---hemoprotein reductase:oxygen oxidoreductase, EC 1.14.14.1
   6-hydroxymelatonin + H+ => hydroxide + melatonin  (cytosol)
   Genes: CYP1B1

1520. melatonin,NADPH---hemoprotein reductase:oxygen oxidoreductase (reversible), EC 1.14.14.1
   hydroxide + melatonin => 6-hydroxymelatonin + H+  (cytosol)
   Genes: CYP1A1

1521. melatonin,NADPH---hemoprotein reductase:oxygen oxidoreductase, EC 1.14.14.1
   6-hydroxymelatonin + H+ => hydroxide + melatonin  (cytosol)
   Genes: CYP1A1

1522. melatonin,NADPH---hemoprotein reductase:oxygen oxidoreductase (reversible), EC 1.14.14.1
   hydroxide + melatonin => 6-hydroxymelatonin + H+  (cytosol)
   Genes: CYP1A2

1523. melatonin,NADPH---hemoprotein reductase:oxygen oxidoreductase, EC 1.14.14.1
   6-hydroxymelatonin + H+ => hydroxide + melatonin  (cytosol)
   Genes: CYP1A2

1524. MAR04552
   hydroxide + melatonin => melatonin radical  (cytosol)

1525. (reversible), EC 3.4.15.1
   H+ + melatonin radical => H2O + melatonin  (cytosol)

1526. MAR03120, EC 2.5.1.18
   4 H+ + 3 melatonin + 4 O2- => 3 formyl-N-acetyl-5-methoxykynurenamine + 2 H2O  (cytosol)

1527. MAR04551
   2 formyl-N-acetyl-5-methoxykynurenamine + H2O2 => CO2 + formate + H+ + 2 N-acetyl-5-methoxykynuramine  (cytosol)

1528. Formate:tetrahydrofolate ligase (ADP-forming), EC 3.5.4.9, 6.3.4.3
   ATP + formate + THF => 10-formyl-THF + ADP + Pi  (cytosol)
   Genes: MTHFD1

1529. 10-formyltetrahydrofolate:NADP+ oxidoreductase, EC 1.5.1.6
   10-formyl-THF + H2O + NADP+ => CO2 + H+ + NADPH + THF  (cytosol)
   Genes: ALDH1L2

1530. 5,10-Methylenetetrahydrofolate:glycine hydroxymethyltransferase, EC 2.1.2.1
   serine + THF => 5,10-methylene-THF + glycine + H2O  (cytosol)
   Genes: SHMT1

1531. 5,10-methylenetetrahydrofolate:NADP+ oxidoreductase (reversible), EC 1.5.1.5
   5,10-methylene-THF + NADP+ => 5,10-methenyl-THF + NADPH  (cytosol)
   Genes: MTHFD1

1532. 5-Formiminotetrahydrofolate ammonia-lyase (cyclizing), EC 4.3.1.4
   5,10-methenyl-THF + NH3 => 5-formiminotetrahydrofolate + H+  (cytosol)
   Genes: FTCD

1533. 5-Formiminotetrahydrofolate ammonia-lyase (cyclizing) (reversible), EC 4.3.1.4
   5-formiminotetrahydrofolate + H+ => 5,10-methenyl-THF + NH3  (cytosol)
   Genes: FTCD

1534. 5,10-methylenetetrahydrofolate:NADP+ oxidoreductase, EC 1.5.1.5
   5,10-methenyl-THF + NADPH => 5,10-methylene-THF + NADP+  (cytosol)
   Genes: MTHFD1

1535. 5-methyltetrahydrofolate:NADP+ oxidoreductase, EC 1.5.1.20
   5,10-methylene-THF + 2 H+ + NADPH => 5-methyl-THF + NADP+  (cytosol)
   Genes: MTHFR

1536. 5-methyltetrahydrofolate:L-homocysteine S-methyltransferase, EC 2.1.1.13
   5-methyl-THF + homocysteine => H+ + methionine + THF  (cytosol)
   Genes: MTR

1537. ATP:L-methionine S-adenosyltransferase, EC 2.5.1.6
   ATP + H2O + methionine => Pi + PPi + SAM  (cytosol)
   Genes: MAT2B

1538. ATP:L-methionine S-adenosyltransferase, EC 2.5.1.6
   ATP + H2O + methionine => Pi + PPi + SAM  (cytosol)
   Genes: MAT1A

1539. ATP:L-methionine S-adenosyltransferase, EC 2.5.1.6
   ATP + H2O + methionine => Pi + PPi + SAM  (cytosol)
   Genes: MAT2A

1540. L-Methionine:tRNAMet ligase (AMP-forming), EC 6.1.1.10
   ATP + methionine + tRNA(met) => AMP + L-methionyl-tRNA(met) + PPi  (cytosol)
   Genes: MARS1

1541. 10-Formyltetrahydrofolate:L-methionyl-tRNA N-formyltransferase, EC 2.1.2.9
   10-formyl-THF + L-methionyl-tRNA(met) => N-formylmethionyl-tRNA + THF  (cytosol)
   Genes: MTFMT

1542. MAR03915, EC 2.1.1.8
   SAM + THF => 5-methyl-THF + SAH  (cytosol)
   Genes: HNMT

1543. MAR08740
   5-methyl-THF + dihydrobiopterin => 5,10-methylene-THF + H+ + tetrahydrobiopterin  (cytosol)

1544. 5-methyltetrahydrofolate:NAD+ oxidoreductase, EC 1.5.1.20
   5,10-methylene-THF + 2 H+ + NADH => 5-methyl-THF + NAD+  (cytosol)
   Genes: MTHFR

1545. 5,10-Methylenetetrahydrofolate:dUMP C-methyltransferase, EC 2.1.1.45
   5,10-methylene-THF + dUMP => dihydrofolate + dTMP  (cytosol)
   Genes: TYMS

1546. 5,6,7,8-tetrahydrofolate:NAD+ oxidoreductase, EC 1.5.1.3
   dihydrofolate + H+ + NADH => NAD+ + THF  (cytosol)
   Genes: DHFR2

1547. 5,6,7,8-tetrahydrofolate:NAD+ oxidoreductase (reversible), EC 1.5.1.3
   NAD+ + THF => dihydrofolate + H+ + NADH  (cytosol)
   Genes: DHFR2

1548. 5,6,7,8-tetrahydrofolate:NAD+ oxidoreductase, EC 1.5.1.3
   dihydrofolate + H+ + NADH => NAD+ + THF  (cytosol)
   Genes: DHFR

1549. 5,6,7,8-tetrahydrofolate:NAD+ oxidoreductase (reversible), EC 1.5.1.3
   NAD+ + THF => dihydrofolate + H+ + NADH  (cytosol)
   Genes: DHFR

1550. 5,6,7,8-tetrahydrofolate:NADP+ oxidoreductase, EC 1.5.1.3
   dihydrofolate + H+ + NADPH => NADP+ + THF  (cytosol)
   Genes: DHFR2

1551. 5,6,7,8-tetrahydrofolate:NADP+ oxidoreductase (reversible), EC 1.5.1.3
   NADP+ + THF => dihydrofolate + H+ + NADPH  (cytosol)
   Genes: DHFR2

1552. 5,6,7,8-tetrahydrofolate:NADP+ oxidoreductase, EC 1.5.1.3
   dihydrofolate + H+ + NADPH => NADP+ + THF  (cytosol)
   Genes: DHFR

1553. 5,6,7,8-tetrahydrofolate:NADP+ oxidoreductase (reversible), EC 1.5.1.3
   NADP+ + THF => dihydrofolate + H+ + NADPH  (cytosol)
   Genes: DHFR

1554. 5,10-Methylenetetrahydrofolate:dUMP C-methyltransferase (reversible), EC 2.1.1.45
   dihydrofolate + dTMP => 5,10-methylene-THF + dUMP  (cytosol)
   Genes: TYMS

1555. 5,10-methylenetetrahydrofolate:NAD+ oxidoreductase (reversible), EC 1.5.1.5
   5,10-methylene-THF + NAD+ => 5,10-methenyl-THF + NADH  (cytosol)
   Genes: MTHFD1

1556. 5,10-Methenyltetrahydrofolate 5-hydrolase (decyclizing) (reversible), EC 3.5.4.9
   5,10-methenyl-THF + H2O => 10-formyl-THF + H+  (cytosol)
   Genes: MTHFD1

1557. 10-formyltetrahydrofolate:NADP+ oxidoreductase, EC 1.5.1.6
   10-formyl-THF + H2O + NADP+ => CO2 + H+ + NADPH + THF  (cytosol)
   Genes: ALDH1L1

1558. 5-Formiminotetrahydrofolate:L-glutamate N-formiminotransferase (reversible), EC 2.1.2.5
   H+ + N-formimino-L-glutamate + THF => 5-formiminotetrahydrofolate + glutamate  (cytosol)
   Genes: FTCD

1559. 5-Formiminotetrahydrofolate:L-glutamate N-formiminotransferase, EC 2.1.2.5
   5-formiminotetrahydrofolate + glutamate => H+ + N-formimino-L-glutamate + THF  (cytosol)
   Genes: FTCD

1560. 10-Formyltetrahydrofolate:5'-phosphoribosyl-5-amino-4-imidazolecarboxamide formyltransferase (reversible), EC 2.1.2.3
   FAICAR + THF => 10-formyl-THF + AICAR  (cytosol)
   Genes: ATIC

1561. 5,10-Methenyltetrahydrofolate 5-hydrolase (decyclizing), EC 3.5.4.9
   10-formyl-THF + H+ => 5,10-methenyl-THF + H2O  (cytosol)
   Genes: MTHFD1

1562. 5,10-methylenetetrahydrofolate:NAD+ oxidoreductase, EC 1.5.1.5
   5,10-methenyl-THF + NADH => 5,10-methylene-THF + NAD+  (cytosol)
   Genes: MTHFD1

1563. 10-formyltetrahydrofolate:5'-phosphoribosylglycinamide formyltransferase, EC 2.1.2.2
   10-formyl-THF + GAR => H+ + N-formyl-GAR + THF  (cytosol)
   Genes: GART

1564. 5'-Phosphoribosylformylglycinamide:L-glutamine amido-ligase (ADP-forming), EC 6.3.5.3
   ATP + glutamine + H2O + N-formyl-GAR => 5-phosphoribosylformylglycinamidine + ADP + glutamate + H+ + Pi  (cytosol)
   Genes: PFAS

1565. 2-(Formamido)-N1-(5-phosphoribosyl)acetamidine cyclo-ligase (ADP-forming), EC 6.3.3.1
   5-phosphoribosylformylglycinamidine + ATP => ADP + AIR + 2 H+ + Pi  (cytosol)
   Genes: GART

1566. 1-(5-phospho-D-ribosyl)-5-amino-4-imidazolecarboxylate carboxy-lyase (reversible), EC 4.1.1.21
   AIR + CO2 => 5-phosphoribosyl-4-carboxy-5-aminoimidazole + H+  (cytosol)
   Genes: PAICS

1567. 1-(5-phospho-D-ribosyl)-5-amino-4-imidazolecarboxylate carboxy-lyase, EC 4.1.1.21
   5-phosphoribosyl-4-carboxy-5-aminoimidazole + H+ => AIR + CO2  (cytosol)
   Genes: PAICS

1568. 1-(5-Phosphoribosyl)-5-amino-4-carboxyimidazole:L-aspartate ligase (ADP-forming), EC 6.3.2.6
   5-phosphoribosyl-4-carboxy-5-aminoimidazole + aspartate + ATP => ADP + H+ + Pi + SAICAR  (cytosol)
   Genes: PAICS

1569. 1-(5'-Phosphoribosyl)-5-amino-4-(N-succinocarboxamide)-imidazole AMP-lyase (reversible), EC 4.3.2.2
   SAICAR => AICAR + fumarate  (cytosol)
   Genes: TNRC6B

1570. 1-(5'-Phosphoribosyl)-5-amino-4-(N-succinocarboxamide)-imidazole AMP-lyase, EC 4.3.2.2
   AICAR + fumarate => SAICAR  (cytosol)
   Genes: TNRC6B

1571. 1-(5'-Phosphoribosyl)-5-amino-4-(N-succinocarboxamide)-imidazole AMP-lyase (reversible), EC 4.3.2.2
   SAICAR => AICAR + fumarate  (cytosol)
   Genes: ADSL

1572. 1-(5'-Phosphoribosyl)-5-amino-4-(N-succinocarboxamide)-imidazole AMP-lyase, EC 4.3.2.2
   AICAR + fumarate => SAICAR  (cytosol)
   Genes: ADSL

1573. 10-Formyltetrahydrofolate:5'-phosphoribosyl-5-amino-4-imidazolecarboxamide formyltransferase, EC 2.1.2.3
   10-formyl-THF + AICAR => FAICAR + THF  (cytosol)
   Genes: ATIC

1574. IMP 1,2-hydrolase (decyclizing), EC 3.5.4.10
   FAICAR => H2O + IMP  (cytosol)
   Genes: ATIC

1575. IMP 1,2-hydrolase (decyclizing) (reversible), EC 3.5.4.10
   H2O + IMP => FAICAR  (cytosol)
   Genes: ATIC

1576. IMP:NAD+ oxidoreductase, EC 1.1.1.205
   H2O + IMP + NAD+ => H+ + NADH + xanthosine-5-phosphate  (cytosol)
   Genes: IMPDH1

1577. Xanthosine-5'-phosphate:L-glutamine amido-ligase (AMP-forming), EC 6.3.5.2
   ATP + glutamine + H2O + xanthosine-5-phosphate => AMP + glutamate + GMP + 2 H+ + PPi  (cytosol)
   Genes: GMPS

1578. L-Cysteine:2-oxoglutarate aminotransferase (reversible), EC 2.6.1.1, 2.6.1.3
   glutamate + mercaptopyruvate => AKG + cysteine  (cytosol)
   Genes: GOT1

1579. L-Cysteine:2-oxoglutarate aminotransferase, EC 2.6.1.1, 2.6.1.3
   AKG + cysteine => glutamate + mercaptopyruvate  (cytosol)
   Genes: GOT1

1580. L-Cysteine:2-oxoglutarate aminotransferase (reversible), EC 2.6.1.1, 2.6.1.3
   glutamate + mercaptopyruvate => AKG + cysteine  (cytosol)
   Genes: GOT2

1581. L-Cysteine:2-oxoglutarate aminotransferase, EC 2.6.1.1, 2.6.1.3
   AKG + cysteine => glutamate + mercaptopyruvate  (cytosol)
   Genes: GOT2

1582. (reversible), EC 2.6.1.7
   glutamate + H2O + xanthurenate => 3-hydroxy-L-kynurenine + AKG  (cytosol)
   Genes: AADAT

1583. L-Kynurenine,NADPH:oxygen oxidoreductase (3-hydroxylating), EC 1.14.13.9
   3-hydroxy-L-kynurenine + H2O + NADP+ => H+ + kynurenine + NADPH + O2  (cytosol)
   Genes: KMO

1584. L-Kynurenine,NADPH:oxygen oxidoreductase (3-hydroxylating) (reversible), EC 1.14.13.9
   H+ + kynurenine + NADPH + O2 => 3-hydroxy-L-kynurenine + H2O + NADP+  (cytosol)
   Genes: KMO

1585. 3-Hydroxy-L-kynurenine hydrolase, EC 3.7.1.3
   3-hydroxy-L-kynurenine + H2O => 3-hydroxyanthranilate + alanine  (cytosol)
   Genes: KYNU

1586. MAR04227, EC 1.11.1.6
   2 3-hydroxyanthranilate + 4 O2 => cinnavalininate + 4 H+ + 2 H2O2 + 2 O2-  (cytosol)
   Genes: CAT

1587. MAR01358
   arachidonate + O2- => 9-peroxy-(5Z,7E,11Z,14Z)-eicosatetraenoate + H+  (cytosol)

1588. MAR01361
   arachidonate + O2- => 11-peroxy-(5Z,8Z,12E,14Z)-eicosatetraenoate + H+  (cytosol)

1589. MAR01364
   arachidonate + O2- => 12-peroxy-(5Z,8Z,10E,14Z)-eicosatetraenoate + H+  (cytosol)

1590. MAR01365
   12-peroxy-(5Z,8Z,10E,14Z)-eicosatetraenoate + ascorbate + O2 => 11,15-cyclo-12,14-cycloperoxy-8-hydroperoxy-(5Z,9E)-eicosadienoate + monodehydroascorbate  (cytosol)

1591. MAR01366
   11,15-cyclo-12,14-cycloperoxy-8-hydroperoxy-(5Z,9E)-eicosadienoate + 4 H+ => 11,15-cyclo-8,12,14-trihydroxy-(5Z,9E)-eicosadienoic acid + H2O  (cytosol)

1592. (reversible)
   11,15-cyclo-8,12,14-trihydroxy-(5Z,9E)-eicosadienoic acid + H2O => 11,15-cyclo-12,14-cycloperoxy-8-hydroperoxy-(5Z,9E)-eicosadienoate + 4 H+  (cytosol)

1593. MAR03265, EC 1.1.1.188
   monodehydroascorbate => dehydroascorbic acid + H+  (cytosol)

1594. glutathione:dehydroascorbate oxidoreductase
   dehydroascorbic acid + 2 GSH => ascorbate + GSSG  (cytosol)

1595. MAR01415
   10-peroxy-docosahexaenoate + ascorbate + O2 => 14-hydroperoxy-H4-neuroprostane + monodehydroascorbate  (cytosol)

1596. MAR06393
   hydroxide + monodehydroascorbate => dehydroascorbic acid + H2O  (cytosol)

1597. L-Dehydroascorbate lactonohydrolase
   dehydroascorbic acid + H2O => 2,3-diketo-L-gulonate  (cytosol)

1598. MAR08622
   2,3-diketo-L-gulonate + H2O => CO2 + L-lyxonate  (cytosol)

1599. MAR08623
   2,3-diketo-L-gulonate + H2O => CO2 + L-xylonate  (cytosol)

1600. MAR08624
   2,3-diketo-L-gulonate + H2O2 => 2 H+ + oxalate + threonate  (cytosol)

1601. MAR08625
   2,3-diketo-L-gulonate + H2O => H+ + L-erythrulose + oxalate  (cytosol)

1602. [peptide]-glycine,ascorbate:oxygen oxidoreductase (2-hydroxylating), EC 1.14.17.3
   dehydroascorbic acid + H2O + peptidylamidoglycolate => ascorbate + O2 + peptidylglycine  (cytosol)
   Genes: PAM

1603. MAR06394, EC 1.8.5.-
   ascorbate + lipoic acid => dehydroascorbic acid + dihydrolipoate  (cytosol)

1604. (reversible), EC 1.8.1.4
   dihydrolipoate + NAD+ => H+ + lipoic acid + NADH  (cytosol)
   Genes: DLD

1605. MAR06397, EC 1.8.1.4
   H+ + lipoic acid + NADH => dihydrolipoate + NAD+  (cytosol)
   Genes: DLD

1606. (reversible), EC 3.1.1.13
   lipoic acid + lysine => H2O + lipoyllysine  (cytosol)
   Genes: LIPA

1607. MAR06405_EXP_1, EC 3.1.1.13
   H2O + lipoyllysine => lipoic acid + lysine  (cytosol)
   Genes: LIPA

1608. (reversible), EC 3.1.1.13
   lipoic acid + lysine => H2O + lipoyllysine  (cytosol)
   Genes: CEL

1609. MAR06405_EXP_2, EC 3.1.1.13
   H2O + lipoyllysine => lipoic acid + lysine  (cytosol)
   Genes: CEL

1610. Cofactors and vitamins pool for biomass reaction
   0.0345 11-cis-retinol [cytosol] + 0.0172 18-hydroxy-all-trans-retinoate [cytosol] + 0.0172 18-hydroxy-all-trans-retinoate [endoplasmic reticulum] + 0.0172 24-oxo-1alpha,23,25-trihydroxyvitamin D3 [cytosol] + 0.0172 24-oxo-1alpha,23,25-trihydroxyvitamin D3 [mitochondria] + 0.0172 25-hydroxyvitamin D3-26,23-lactone [cytosol] + 0.0172 25-hydroxyvitamin D3-26,23-lactone [mitochondria] + 0.0345 3-carboxy-alpha-chromanol [cytosol] + 0.0172 4-hydroxyvitamin A1 [cytosol] + 0.0172 4-hydroxyvitamin A1 [endoplasmic reticulum] + 0.0172 4-OH-13-cis-retinal [cytosol] + 0.0172 4-OH-13-cis-retinal [endoplasmic reticulum] + 0.0172 4-OH-retinal [cytosol] + 0.0172 4-OH-retinal [endoplasmic reticulum] + 0.0345 4-oxo-13-cis-retinoate [endoplasmic reticulum] + 0.0172 4-oxo-9-cis-retinal [cytosol] + 0.0172 4-oxo-9-cis-retinal [endoplasmic reticulum] + 0.0172 4-oxo-9-cis-retinoyl-beta-glucuronide [cytosol] + 0.0172 4-oxo-9-cis-retinoyl-beta-glucuronide [endoplasmic reticulum] + 0.0172 4-oxo-all-trans-retinoate [cytosol] + 0.0172 4-oxo-all-trans-retinoate [endoplasmic reticulum] + 0.0345 4-oxoretinol [cytosol] + 0.0345 5,8-epoxy-13-cis-retinoate [cytosol] + 0.0345 9-cis-retinol [cytosol] + 0.0345 biotin [cytosol] + 0.0345 cobamide-coenzyme [mitochondria] + 0.0345 FADH2 [cytosol] + 0.0345 gamma-CEHC-glucuronide [cytosol] + 0.0345 heme [mitochondria] + 0.0345 L-carnitine [cytosol] + 0.0345 lipoic acid [cytosol] + 0.0345 N-retinylidene-N-retinylethanolamine [cytosol] + 0.0345 pyridoxal-phosphate [cytosol] + 0.0345 riboflavin [cytosol] + 0.0345 tetrahydrobiopterin [cytosol] + 0.0345 THF [cytosol] + 0.0345 thiamin-PP [cytosol] + 0.0345 ubiquinol [mitochondria] => cofactor pool biomass [cytosol]

1611. Generic human cell biomass reaction
   45 ATP [cytosol] + 0.0267 DNA [nucleus] + 45 H2O [cytosol] + 0.1124 RNA [cytosol] + 0.4062 glycogen [cytosol] + 0.0012 cofactor pool biomass [cytosol] + 5.3375 protein pool biomass [cytosol] + 0.2212 lipid pool biomass [cytosol] + 0.4835 metabolite pool biomass [cytosol] => 45 ADP [cytosol] + 45 H+ [cytosol] + 45 Pi [cytosol] + biomass [cytosol]

1612. (reversible), EC 2.5.1.46
   lysine + spermidine => 1,3-diaminopropane + deoxyhypusine  (cytosol)
   Genes: DHPS

1613. MAR06966, EC 2.5.1.46
   1,3-diaminopropane + 1-pyrroline => dehydrospermidine  (cytosol)
   Genes: DHPS

1614. spermidine:NAD+ oxidoreductase, EC 2.5.1.46
   dehydrospermidine + H+ + NADH => NAD+ + spermidine  (cytosol)
   Genes: DHPS

1615. S-adenosylmethioninamine:spermidine 3-aminopropyltransferase, EC 2.5.1.16, 2.5.1.22
   S-adenosylmethioninamine + spermidine => 5-methylthioadenosine + H+ + spermine  (cytosol)
   Genes: SMS

1616. spermidine:oxygen oxidoreductase (spermidine-forming), EC 1.5.3.17
   H2O + O2 + spermine => 3-amino-propanal + H2O2 + spermidine  (cytosol)
   Genes: SMOX

1617. MAR04079_EXP_1, EC 1.2.1.3
   3-amino-propanal + H2O + NADP+ => beta-alanine + 2 H+ + NADPH  (cytosol)
   Genes: ALDH3A2

1618. L-histidine:beta-alanine ligase (ADP-forming), EC 6.3.2.11
   ATP + beta-alanine + histidine => AMP + carnosine + H+ + PPi  (cytosol)
   Genes: CARNS1

1619. (reversible), EC 2.3.1.88
   acetyl-CoA + carnosine => acetylcarnosine + CoA + H+  (cytosol)
   Genes: NAA10

1620. MAR04426_EXP_1, EC 2.3.1.88
   acetylcarnosine + CoA + H+ => acetyl-CoA + carnosine  (cytosol)
   Genes: NAA10

1621. acetyl-CoA:[acyl-carrier-protein] S-acetyltransferase, EC 2.3.1.85
   [ACP] + acetyl-CoA => acetyl-[ACP] + CoA  (cytosol)
   Genes: FASN

1622. Acyl-[acyl-carrier-protein]:malonyl-[acyl-carrier-protein] C-acyltransferase (decarboxylating), EC 2.3.1.85, 2.3.1.179
   acetyl-[ACP] + H+ + malonyl-[ACP] => [ACP] + acetoacetyl-[ACP] + CO2  (cytosol)
   Genes: OXSM

1623. Fatty-Acyl-Acp Hydrolase (reversible), EC 3.1.2.14
   (9E)-tetradecenoic acid + [ACP] + H+ => H2O + Cis-Tetradec-7-Enoyl-[Acyl-Carrier Protein] (N-C14:1)  (cytosol)
   Genes: OLAH

1624. Fatty-Acyl-Acp Hydrolase, EC 3.1.2.14
   H2O + Cis-Tetradec-7-Enoyl-[Acyl-Carrier Protein] (N-C14:1) => (9E)-tetradecenoic acid + [ACP] + H+  (cytosol)
   Genes: OLAH

1625. MAR00200_EXP_1, EC 6.2.1.3
   (9E)-tetradecenoic acid + ATP + CoA => (9E)-tetradecenoyl-CoA + AMP + PPi  (cytosol)
   Genes: ACSL4

1626. (9E)-tetradecenoyl-CoA hydrolase, EC 3.1.2.2
   (9E)-tetradecenoyl-CoA + H2O => (9E)-tetradecenoic acid + CoA + H+  (cytosol)
   Genes: ACOT1

1627. MAR00200_EXP_2, EC 6.2.1.3
   (9E)-tetradecenoic acid + ATP + CoA => (9E)-tetradecenoyl-CoA + AMP + PPi  (cytosol)
   Genes: ACSBG1

1628. (9E)-tetradecenoyl-CoA hydrolase, EC 3.1.2.2
   (9E)-tetradecenoyl-CoA + H2O => (9E)-tetradecenoic acid + CoA + H+  (cytosol)
   Genes: ACOT7

1629. MAR00200_EXP_3, EC 6.2.1.3
   (9E)-tetradecenoic acid + ATP + CoA => (9E)-tetradecenoyl-CoA + AMP + PPi  (cytosol)
   Genes: ACSL3

1630. (9E)-tetradecenoyl-CoA hydrolase, EC 3.1.2.2
   (9E)-tetradecenoyl-CoA + H2O => (9E)-tetradecenoic acid + CoA + H+  (cytosol)
   Genes: BAAT

1631. MAR00200_EXP_4, EC 6.2.1.3
   (9E)-tetradecenoic acid + ATP + CoA => (9E)-tetradecenoyl-CoA + AMP + PPi  (cytosol)
   Genes: ACSBG2

1632. (9E)-tetradecenoyl-CoA hydrolase, EC 3.1.2.2
   (9E)-tetradecenoyl-CoA + H2O => (9E)-tetradecenoic acid + CoA + H+  (cytosol)
   Genes: ACOT13

1633. MAR00200_EXP_5, EC 6.2.1.3
   (9E)-tetradecenoic acid + ATP + CoA => (9E)-tetradecenoyl-CoA + AMP + PPi  (cytosol)
   Genes: SLC27A2

1634. (9E)-tetradecenoyl-CoA hydrolase, EC 3.1.2.2
   (9E)-tetradecenoyl-CoA + H2O => (9E)-tetradecenoic acid + CoA + H+  (cytosol)
   Genes: THEM4

1635. MAR00200_EXP_6, EC 6.2.1.3
   (9E)-tetradecenoic acid + ATP + CoA => (9E)-tetradecenoyl-CoA + AMP + PPi  (cytosol)
   Genes: ACSL1

1636. MAR02611_EXP_1, EC 2.3.1.21
   (9E)-tetradecenoyl-CoA + L-carnitine => CoA + tetradecenoylcarnitine(5)  (cytosol)
   Genes: CPT1A

1637. (reversible), EC 2.3.1.21
   CoA + tetradecenoylcarnitine(5) => (9E)-tetradecenoyl-CoA + L-carnitine  (cytosol)
   Genes: CPT1A

1638. MAR02611_EXP_2, EC 2.3.1.21
   (9E)-tetradecenoyl-CoA + L-carnitine => CoA + tetradecenoylcarnitine(5)  (cytosol)
   Genes: CPT1C

1639. (reversible), EC 2.3.1.21
   CoA + tetradecenoylcarnitine(5) => (9E)-tetradecenoyl-CoA + L-carnitine  (cytosol)
   Genes: CPT1C

1640. MAR02611_EXP_3, EC 2.3.1.21
   (9E)-tetradecenoyl-CoA + L-carnitine => CoA + tetradecenoylcarnitine(5)  (cytosol)
   Genes: CPT1B

1641. (reversible), EC 2.3.1.21
   CoA + tetradecenoylcarnitine(5) => (9E)-tetradecenoyl-CoA + L-carnitine  (cytosol)
   Genes: CPT1B

1642. Acetyl-CoA:carnitine O-acetyltransferase (reversible), EC 2.3.1.21
   acetyl-CoA + L-carnitine => CoA + O-acetylcarnitine  (cytosol)
   Genes: CPT1C

1643. Acetyl-CoA:carnitine O-acetyltransferase, EC 2.3.1.21
   CoA + O-acetylcarnitine => acetyl-CoA + L-carnitine  (cytosol)
   Genes: CPT1C

1644. Acetyl-CoA:carnitine O-acetyltransferase (reversible), EC 2.3.1.21
   acetyl-CoA + L-carnitine => CoA + O-acetylcarnitine  (cytosol)
   Genes: CPT1B

1645. Acetyl-CoA:carnitine O-acetyltransferase, EC 2.3.1.21
   CoA + O-acetylcarnitine => acetyl-CoA + L-carnitine  (cytosol)
   Genes: CPT1B

1646. MAR03382
   acetyl-CoA + 1-Alkyl-Sn-Glycerol 3-Phosphate => CoA + 1-Alkyl-2-Acetyl-Sn-Glycerol 3-Phosphate  (cytosol)

1647. Alkylacetylglycerophosphatase, EC 3.1.3.59
   H2O + 1-Alkyl-2-Acetyl-Sn-Glycerol 3-Phosphate => 1-alkyl-2-acetyl-sn-glycerol + Pi  (cytosol)

1648. CDP-choline:1-alkyl-2-acetylglycerol cholinephosphotransferase, EC 2.7.8.2
   1-alkyl-2-acetyl-sn-glycerol + CDP-choline => 2-acetyl-1-alkyl-sn-glycero-3-phosphocholine + CMP + H+  (cytosol)
   Genes: CHPT1

1649. CDP-choline:1-alkyl-2-acetylglycerol cholinephosphotransferase (reversible), EC 2.7.8.2
   2-acetyl-1-alkyl-sn-glycero-3-phosphocholine + CMP + H+ => 1-alkyl-2-acetyl-sn-glycerol + CDP-choline  (cytosol)
   Genes: CEPT1

1650. CDP-choline:1-alkyl-2-acetylglycerol cholinephosphotransferase, EC 2.7.8.2
   1-alkyl-2-acetyl-sn-glycerol + CDP-choline => 2-acetyl-1-alkyl-sn-glycero-3-phosphocholine + CMP + H+  (cytosol)
   Genes: CEPT1

1651. 1-Alkyl-2-acetyl-sn-glycero-3-phosphocholine acetohydrolase, EC 3.1.1.47
   2-acetyl-1-alkyl-sn-glycero-3-phosphocholine + H2O => 1-organyl-2-lyso-sn-glycero-3-phosphocholine + acetate + H+  (cytosol)
   Genes: PAFAH1B1

1652. Acetyl-CoA:1-alkyl-sn-glycero-3-phosphocholine 2-O-acetyltransferase, EC 2.3.1.67
   1-organyl-2-lyso-sn-glycero-3-phosphocholine + acetyl-CoA => 2-acetyl-1-alkyl-sn-glycero-3-phosphocholine + CoA  (cytosol)
   Genes: LPCAT1

1653. 1-Alkyl-2-acetyl-sn-glycero-3-phosphocholine acetohydrolase, EC 3.1.1.47
   2-acetyl-1-alkyl-sn-glycero-3-phosphocholine + H2O => 1-organyl-2-lyso-sn-glycero-3-phosphocholine + acetate + H+  (cytosol)
   Genes: PAFAH1B3

1654. Acyl-CoA:1-alkyl-sn-glycero-3-phosphocholine O-acyltransferase, EC 2.3.1.23
   1-organyl-2-lyso-sn-glycero-3-phosphocholine + acyl-CoA pool => 1-radyl-2-acyl-sn-glycero-3-phosphocholine + CoA  (cytosol)
   Genes: LPCAT2

1655. plasmanylcholine 2-acylhydrolase, EC 3.1.1.4
   1-radyl-2-acyl-sn-glycero-3-phosphocholine + H2O => 1-organyl-2-lyso-sn-glycero-3-phosphocholine + H+ + fatty acid pool  (cytosol)
   Genes: PLB1

1656. Acyl-CoA:1-alkyl-sn-glycero-3-phosphocholine O-acyltransferase, EC 2.3.1.23
   1-organyl-2-lyso-sn-glycero-3-phosphocholine + acyl-CoA pool => 1-radyl-2-acyl-sn-glycero-3-phosphocholine + CoA  (cytosol)
   Genes: LPCAT3

1657. plasmanylcholine 2-acylhydrolase, EC 3.1.1.4
   1-radyl-2-acyl-sn-glycero-3-phosphocholine + H2O => 1-organyl-2-lyso-sn-glycero-3-phosphocholine + H+ + fatty acid pool  (cytosol)
   Genes: PLA2G4F

1658. Acyl-CoA:1-alkyl-sn-glycero-3-phosphocholine O-acyltransferase, EC 2.3.1.23
   1-organyl-2-lyso-sn-glycero-3-phosphocholine + acyl-CoA pool => 1-radyl-2-acyl-sn-glycero-3-phosphocholine + CoA  (cytosol)
   Genes: LPCAT1

1659. plasmanylcholine 2-acylhydrolase, EC 3.1.1.4
   1-radyl-2-acyl-sn-glycero-3-phosphocholine + H2O => 1-organyl-2-lyso-sn-glycero-3-phosphocholine + H+ + fatty acid pool  (cytosol)
   Genes: PLA2G1B

1660. Acyl-CoA:1-alkyl-sn-glycero-3-phosphocholine O-acyltransferase, EC 2.3.1.23
   1-organyl-2-lyso-sn-glycero-3-phosphocholine + acyl-CoA pool => 1-radyl-2-acyl-sn-glycero-3-phosphocholine + CoA  (cytosol)
   Genes: LPCAT4

1661. plasmanylcholine 2-acylhydrolase, EC 3.1.1.4
   1-radyl-2-acyl-sn-glycero-3-phosphocholine + H2O => 1-organyl-2-lyso-sn-glycero-3-phosphocholine + H+ + fatty acid pool  (cytosol)
   Genes: PLAAT3

1662. Fatty acid pool formation and breakdown
   fatty acid pool => 0.0004 (10Z)-heptadecenoic acid + 0.0004 (11Z,14Z)-eicosadienoic acid + 0.0004 (11Z,14Z,17Z)-eicosatrienoic acid + 0.0004 (13Z)-eicosenoic acid + 0.0004 (13Z)-octadecenoic acid + 0.0004 (13Z,16Z)-docosadienoic acid + 0.0038 (4Z,7Z,10Z,13Z,16Z)-DPA + 0.0004 (6Z,9Z)-octadecadienoic acid + 0.0004 (6Z,9Z,12Z,15Z,18Z)-TPA + 0.0004 (6Z,9Z,12Z,15Z,18Z,21Z)-THA + 0.0004 (7Z)-octadecenoic acid + 0.0004 (7Z)-tetradecenoic acid + 0.0004 (9E)-tetradecenoic acid + 0.0004 (9Z,12Z,15Z,18Z)-TTA + 0.0004 (9Z,12Z,15Z,18Z,21Z)-TPA + 0.0004 10,13,16,19-docosatetraenoic acid + 0.0004 10,13,16-docosatriynoic acid + 0.0004 12,15,18,21-tetracosatetraenoic acid + 0.0004 13,16,19-docosatrienoic acid + 0.0004 7-palmitoleic acid + 0.0004 8,11-eicosadienoic acid + 0.0004 9-eicosenoic acid + 0.0004 9-heptadecylenic acid + 0.0014 adrenic acid + 0.1083 arachidonate + 0.0004 behenic acid + 0.0004 cerotic acid + 0.0004 cis-cetoleic acid + 0.0004 cis-erucic acid + 0.0004 cis-gondoic acid + 0.025 cis-vaccenic acid + 0.0278 DHA + 0.0215 dihomo-gamma-linolenate + 0.0059 DPA + 0.0004 eicosanoate + 0.0004 elaidate + 0.0116 EPA + 0.0029 gamma-linolenate + 0.0004 heneicosanoic acid + 0.0004 lauric acid + 0.0004 lignocerate + 0.1915 linoleate + 0.0084 linolenate + 0.0004 margaric acid + 0.0004 mead acid + 0.0133 myristic acid + 0.0004 nervonic acid + 0.0004 nonadecylic acid + 0.1545 oleate + 0.0115 omega-3-arachidonic acid + 0.222 palmitate + 0.0219 palmitolate + 0.0004 pentadecylic acid + 0.0004 physeteric acid + 0.1498 stearate + 0.0025 stearidonic acid + 0.0004 tricosanoic acid + 0.0004 tridecylic acid + 0.0004 ximenic acid  (cytosol)

1663. MAR00241_EXP_1, EC 6.2.1.3
   (10Z)-heptadecenoic acid + ATP + CoA => (10Z)-heptadecenoyl-CoA + AMP + PPi  (cytosol)
   Genes: ACSL4

1664. (10Z)-heptadecenoyl-CoA hydrolase, EC 3.1.2.2
   (10Z)-heptadecenoyl-CoA + H2O => (10Z)-heptadecenoic acid + CoA + H+  (cytosol)
   Genes: ACOT1

1665. MAR00241_EXP_2, EC 6.2.1.3
   (10Z)-heptadecenoic acid + ATP + CoA => (10Z)-heptadecenoyl-CoA + AMP + PPi  (cytosol)
   Genes: ACSBG1

1666. (10Z)-heptadecenoyl-CoA hydrolase, EC 3.1.2.2
   (10Z)-heptadecenoyl-CoA + H2O => (10Z)-heptadecenoic acid + CoA + H+  (cytosol)
   Genes: ACOT7

1667. MAR00241_EXP_3, EC 6.2.1.3
   (10Z)-heptadecenoic acid + ATP + CoA => (10Z)-heptadecenoyl-CoA + AMP + PPi  (cytosol)
   Genes: ACSL3

1668. (10Z)-heptadecenoyl-CoA hydrolase, EC 3.1.2.2
   (10Z)-heptadecenoyl-CoA + H2O => (10Z)-heptadecenoic acid + CoA + H+  (cytosol)
   Genes: BAAT

1669. MAR00241_EXP_4, EC 6.2.1.3
   (10Z)-heptadecenoic acid + ATP + CoA => (10Z)-heptadecenoyl-CoA + AMP + PPi  (cytosol)
   Genes: ACSBG2

1670. (10Z)-heptadecenoyl-CoA hydrolase, EC 3.1.2.2
   (10Z)-heptadecenoyl-CoA + H2O => (10Z)-heptadecenoic acid + CoA + H+  (cytosol)
   Genes: ACOT13

1671. MAR00241_EXP_5, EC 6.2.1.3
   (10Z)-heptadecenoic acid + ATP + CoA => (10Z)-heptadecenoyl-CoA + AMP + PPi  (cytosol)
   Genes: SLC27A2

1672. (10Z)-heptadecenoyl-CoA hydrolase, EC 3.1.2.2
   (10Z)-heptadecenoyl-CoA + H2O => (10Z)-heptadecenoic acid + CoA + H+  (cytosol)
   Genes: THEM4

1673. MAR00241_EXP_6, EC 6.2.1.3
   (10Z)-heptadecenoic acid + ATP + CoA => (10Z)-heptadecenoyl-CoA + AMP + PPi  (cytosol)
   Genes: ACSL1

1674. MAR02648_EXP_1, EC 2.3.1.21
   (10Z)-heptadecenoyl-CoA + L-carnitine => CoA + heptadecenoylcarnitine(7)  (cytosol)
   Genes: CPT1A

1675. (reversible), EC 2.3.1.21
   CoA + heptadecenoylcarnitine(7) => (10Z)-heptadecenoyl-CoA + L-carnitine  (cytosol)
   Genes: CPT1A

1676. MAR02648_EXP_2, EC 2.3.1.21
   (10Z)-heptadecenoyl-CoA + L-carnitine => CoA + heptadecenoylcarnitine(7)  (cytosol)
   Genes: CPT1C

1677. (reversible), EC 2.3.1.21
   CoA + heptadecenoylcarnitine(7) => (10Z)-heptadecenoyl-CoA + L-carnitine  (cytosol)
   Genes: CPT1C

1678. MAR02648_EXP_3, EC 2.3.1.21
   (10Z)-heptadecenoyl-CoA + L-carnitine => CoA + heptadecenoylcarnitine(7)  (cytosol)
   Genes: CPT1B

1679. (reversible), EC 2.3.1.21
   CoA + heptadecenoylcarnitine(7) => (10Z)-heptadecenoyl-CoA + L-carnitine  (cytosol)
   Genes: CPT1B

1680. (reversible), EC 2.3.1.21
   L-carnitine + propanoyl-CoA => CoA + O-propanoylcarnitine  (cytosol)
   Genes: CPT1A

1681. MAR02594_EXP_1, EC 2.3.1.21
   CoA + O-propanoylcarnitine => L-carnitine + propanoyl-CoA  (cytosol)
   Genes: CPT1A

1682. (reversible), EC 2.3.1.21
   L-carnitine + propanoyl-CoA => CoA + O-propanoylcarnitine  (cytosol)
   Genes: CPT1C

1683. MAR02594_EXP_2, EC 2.3.1.21
   CoA + O-propanoylcarnitine => L-carnitine + propanoyl-CoA  (cytosol)
   Genes: CPT1C

1684. (reversible), EC 2.3.1.21
   L-carnitine + propanoyl-CoA => CoA + O-propanoylcarnitine  (cytosol)
   Genes: CPT1B

1685. MAR02594_EXP_3, EC 2.3.1.21
   CoA + O-propanoylcarnitine => L-carnitine + propanoyl-CoA  (cytosol)
   Genes: CPT1B

1686. palmitoyl-CoA:L-carnitine O-palmitoyltransferase (reversible), EC 2.3.1.21
   L-carnitine + malonyl-CoA => CoA + malonyl-carnitine  (cytosol)
   Genes: CPT1A

1687. palmitoyl-CoA:L-carnitine O-palmitoyltransferase, EC 2.3.1.21
   CoA + malonyl-carnitine => L-carnitine + malonyl-CoA  (cytosol)
   Genes: CPT1A

1688. palmitoyl-CoA:L-carnitine O-palmitoyltransferase (reversible), EC 2.3.1.21
   L-carnitine + malonyl-CoA => CoA + malonyl-carnitine  (cytosol)
   Genes: CPT1C

1689. palmitoyl-CoA:L-carnitine O-palmitoyltransferase, EC 2.3.1.21
   CoA + malonyl-carnitine => L-carnitine + malonyl-CoA  (cytosol)
   Genes: CPT1C

1690. palmitoyl-CoA:L-carnitine O-palmitoyltransferase (reversible), EC 2.3.1.21
   L-carnitine + malonyl-CoA => CoA + malonyl-carnitine  (cytosol)
   Genes: CPT1B

1691. palmitoyl-CoA:L-carnitine O-palmitoyltransferase, EC 2.3.1.21
   CoA + malonyl-carnitine => L-carnitine + malonyl-CoA  (cytosol)
   Genes: CPT1B

1692. (reversible), EC 2.3.1.21
   lauroyl-CoA + L-carnitine => CoA + dodecanoylcarnitine  (cytosol)
   Genes: CPT1A

1693. MAR02602_EXP_1, EC 2.3.1.21
   CoA + dodecanoylcarnitine => lauroyl-CoA + L-carnitine  (cytosol)
   Genes: CPT1A

1694. (reversible), EC 2.3.1.21
   lauroyl-CoA + L-carnitine => CoA + dodecanoylcarnitine  (cytosol)
   Genes: CPT1C

1695. MAR02602_EXP_2, EC 2.3.1.21
   CoA + dodecanoylcarnitine => lauroyl-CoA + L-carnitine  (cytosol)
   Genes: CPT1C

1696. (reversible), EC 2.3.1.21
   lauroyl-CoA + L-carnitine => CoA + dodecanoylcarnitine  (cytosol)
   Genes: CPT1B

1697. MAR02602_EXP_3, EC 2.3.1.21
   CoA + dodecanoylcarnitine => lauroyl-CoA + L-carnitine  (cytosol)
   Genes: CPT1B

1698. (reversible), EC 2.3.1.21
   L-carnitine + tridecanoyl-CoA => CoA + tridecanoylcarnitine  (cytosol)
   Genes: CPT1A

1699. MAR02605_EXP_1, EC 2.3.1.21
   CoA + tridecanoylcarnitine => L-carnitine + tridecanoyl-CoA  (cytosol)
   Genes: CPT1A

1700. (reversible), EC 2.3.1.21
   L-carnitine + tridecanoyl-CoA => CoA + tridecanoylcarnitine  (cytosol)
   Genes: CPT1C

1701. MAR02605_EXP_2, EC 2.3.1.21
   CoA + tridecanoylcarnitine => L-carnitine + tridecanoyl-CoA  (cytosol)
   Genes: CPT1C

1702. (reversible), EC 2.3.1.21
   L-carnitine + tridecanoyl-CoA => CoA + tridecanoylcarnitine  (cytosol)
   Genes: CPT1B

1703. MAR02605_EXP_3, EC 2.3.1.21
   CoA + tridecanoylcarnitine => L-carnitine + tridecanoyl-CoA  (cytosol)
   Genes: CPT1B

1704. (reversible), EC 2.3.1.21
   L-carnitine + myristoyl-CoA => CoA + tetradecanoylcarnitine  (cytosol)
   Genes: CPT1A

1705. MAR02608_EXP_1, EC 2.3.1.21
   CoA + tetradecanoylcarnitine => L-carnitine + myristoyl-CoA  (cytosol)
   Genes: CPT1A

1706. (reversible), EC 2.3.1.21
   L-carnitine + myristoyl-CoA => CoA + tetradecanoylcarnitine  (cytosol)
   Genes: CPT1C

1707. MAR02608_EXP_2, EC 2.3.1.21
   CoA + tetradecanoylcarnitine => L-carnitine + myristoyl-CoA  (cytosol)
   Genes: CPT1C

1708. (reversible), EC 2.3.1.21
   L-carnitine + myristoyl-CoA => CoA + tetradecanoylcarnitine  (cytosol)
   Genes: CPT1B

1709. MAR02608_EXP_3, EC 2.3.1.21
   CoA + tetradecanoylcarnitine => L-carnitine + myristoyl-CoA  (cytosol)
   Genes: CPT1B

1710. MAR02614_EXP_1, EC 2.3.1.21
   (7Z)-tetradecenoyl-CoA + L-carnitine => CoA + tetradecenoylcarnitine(7)  (cytosol)
   Genes: CPT1A

1711. (reversible), EC 2.3.1.21
   CoA + tetradecenoylcarnitine(7) => (7Z)-tetradecenoyl-CoA + L-carnitine  (cytosol)
   Genes: CPT1A

1712. (7Z)-tetradecenoyl-CoA hydrolase, EC 3.1.2.2
   (7Z)-tetradecenoyl-CoA + H2O => (7Z)-tetradecenoic acid + CoA + H+  (cytosol)
   Genes: ACOT1

1713. MAR00204_EXP_1, EC 6.2.1.3
   (7Z)-tetradecenoic acid + ATP + CoA => (7Z)-tetradecenoyl-CoA + AMP + PPi  (cytosol)
   Genes: ACSL4

1714. (7Z)-tetradecenoyl-CoA hydrolase, EC 3.1.2.2
   (7Z)-tetradecenoyl-CoA + H2O => (7Z)-tetradecenoic acid + CoA + H+  (cytosol)
   Genes: ACOT7

1715. MAR00204_EXP_2, EC 6.2.1.3
   (7Z)-tetradecenoic acid + ATP + CoA => (7Z)-tetradecenoyl-CoA + AMP + PPi  (cytosol)
   Genes: ACSBG1

1716. (7Z)-tetradecenoyl-CoA hydrolase, EC 3.1.2.2
   (7Z)-tetradecenoyl-CoA + H2O => (7Z)-tetradecenoic acid + CoA + H+  (cytosol)
   Genes: BAAT

1717. MAR00204_EXP_3, EC 6.2.1.3
   (7Z)-tetradecenoic acid + ATP + CoA => (7Z)-tetradecenoyl-CoA + AMP + PPi  (cytosol)
   Genes: ACSL3

1718. (7Z)-tetradecenoyl-CoA hydrolase, EC 3.1.2.2
   (7Z)-tetradecenoyl-CoA + H2O => (7Z)-tetradecenoic acid + CoA + H+  (cytosol)
   Genes: ACOT13

1719. MAR00204_EXP_4, EC 6.2.1.3
   (7Z)-tetradecenoic acid + ATP + CoA => (7Z)-tetradecenoyl-CoA + AMP + PPi  (cytosol)
   Genes: ACSBG2

1720. (7Z)-tetradecenoyl-CoA hydrolase, EC 3.1.2.2
   (7Z)-tetradecenoyl-CoA + H2O => (7Z)-tetradecenoic acid + CoA + H+  (cytosol)
   Genes: THEM4

1721. MAR00204_EXP_5, EC 6.2.1.3
   (7Z)-tetradecenoic acid + ATP + CoA => (7Z)-tetradecenoyl-CoA + AMP + PPi  (cytosol)
   Genes: SLC27A2

1722. MAR02614_EXP_2, EC 2.3.1.21
   (7Z)-tetradecenoyl-CoA + L-carnitine => CoA + tetradecenoylcarnitine(7)  (cytosol)
   Genes: CPT1C

1723. (reversible), EC 2.3.1.21
   CoA + tetradecenoylcarnitine(7) => (7Z)-tetradecenoyl-CoA + L-carnitine  (cytosol)
   Genes: CPT1C

1724. MAR02614_EXP_3, EC 2.3.1.21
   (7Z)-tetradecenoyl-CoA + L-carnitine => CoA + tetradecenoylcarnitine(7)  (cytosol)
   Genes: CPT1B

1725. (reversible), EC 2.3.1.21
   CoA + tetradecenoylcarnitine(7) => (7Z)-tetradecenoyl-CoA + L-carnitine  (cytosol)
   Genes: CPT1B

1726. MAR02620_EXP_1, EC 2.3.1.21
   5-tetradecenoyl-CoA + L-carnitine => CoA + tetradecenoylcarnitine(9)  (cytosol)
   Genes: CPT1A

1727. (reversible), EC 2.3.1.21
   CoA + tetradecenoylcarnitine(9) => 5-tetradecenoyl-CoA + L-carnitine  (cytosol)
   Genes: CPT1A

1728. 5-tetradecenoyl-CoA hydrolase, EC 3.1.2.2
   5-tetradecenoyl-CoA + H2O => CoA + H+ + physeteric acid  (cytosol)
   Genes: ACOT1

1729. MAR00209_EXP_1, EC 6.2.1.3
   ATP + CoA + physeteric acid => 5-tetradecenoyl-CoA + AMP + PPi  (cytosol)
   Genes: ACSL4

1730. 5-tetradecenoyl-CoA hydrolase, EC 3.1.2.2
   5-tetradecenoyl-CoA + H2O => CoA + H+ + physeteric acid  (cytosol)
   Genes: ACOT7

1731. MAR00209_EXP_2, EC 6.2.1.3
   ATP + CoA + physeteric acid => 5-tetradecenoyl-CoA + AMP + PPi  (cytosol)
   Genes: ACSBG1